One subsystem of AGORA 1.03 Bifidobacterium thermophilum RBL67, a genome-scale metabolic model of Bifidobacterium thermophilum RBL67: 4 reactions and 2 genes.

1. Myo-inositol-1-phosphate isomerase
   1D-myo-inositol 1-phosphate(2-) ⇌ D-Glucose 6-phosphate  (cytosol)
   Genes: g.31452.CDS.1368

2. Myo-Inositol 1-Phosphatase, EC 3.1.3.25
   H2O + 1D-myo-inositol 1-phosphate(2-) → myo-inositol + phosphate  (cytosol)
   Genes: g.31452.CDS.1097

3. Myo-Inositol 3-Phosphatase, EC 3.1.3.25
   H2O + 1D-myo-inositol 3-phosphate(2-) → myo-inositol + phosphate  (cytosol)
   Genes: g.31452.CDS.1097

4. Myo-Inositol 4-Phosphatase, EC 3.1.3.25
   H2O + 1D-myo-inositol 4-phosphate(2-) → myo-inositol + phosphate  (cytosol)
   Genes: g.31452.CDS.1097

Subsystem: Inositol phosphate metabolism